One subsystem of SRR9219969.asm1 (Gibbons-Lab/2021_microbiome_course_data), a genome-scale metabolic model of an organism or community that the file does not name: 9 reactions and 21 genes.
The model file names no subsystems; reactions are grouped by the subsystem or pathway that their identifiers have in BiGG, VMH, KEGG or MetaCyc, so a group may be only a fragment of its pathway.

1. Glutaminase, EC 1.4.1.13, 1.4.7.1, 3.5.1.2, 3.5.1.38, 4.3.3.6, 6.3.4.2, 6.3.5.2, 6.3.5.4, 6.3.5.5
   L-Glutamine + H2O => L-Glutamate + Ammonium  (periplasm)
   Genes: k141_151_11 or k141_167_133

2. UDP N acetylglucosamine diphosphorylase, EC 2.7.7.23
   N-Acetyl-D-glucosamine 1-phosphate + H+ + UTP <=> Diphosphate + UDP-N-acetyl-D-galactosamine  (cytosol)
   Genes: k141_67_69

3. Glutamine synthetase, EC 6.3.1.2
   ATP + L-Glutamate + Ammonium => ADP + L-Glutamine + H+ + Phosphate  (cytosol)
   Genes: k141_108_17 or k141_117_40

4. Glutaminase, EC 1.4.1.13, 1.4.7.1, 3.5.1.2, 3.5.1.38, 4.3.3.6, 6.3.4.2, 6.3.5.2, 6.3.5.4, 6.3.5.5
   L-Glutamine + H2O => L-Glutamate + Ammonium  (cytosol)
   Genes: k141_106_185 or k141_106_227 or k141_134_41 or k141_135_96 or k141_151_11 or k141_167_89 or k141_48_104 or k141_48_105

5. Glutamate Decarboxylase, EC 4.1.1.15
   L-Glutamate + H+ => 4-Aminobutanoate + CO2  (cytosol)
   Genes: k141_151_31 or k141_159_23

6. Glutamate dehydrogenase  NAD, EC 1.4.1.2, 1.4.1.3, 1.4.1.4
   L-Glutamate + H2O + Nicotinamide adenine dinucleotide <=> 2-Oxoglutarate + H+ + Nicotinamide adenine dinucleotide - reduced + Ammonium  (cytosol)
   Genes: k141_167_138

7. Glutamate dehydrogenase (NADP), EC 1.4.1.13, 1.4.1.3, 1.4.1.4
   L-Glutamate + H2O + Nicotinamide adenine dinucleotide phosphate <=> 2-Oxoglutarate + H+ + Nicotinamide adenine dinucleotide phosphate - reduced + Ammonium  (cytosol)
   Genes: k141_167_138 or (k141_154_239 and k141_154_240)

8. Glutamate synthase  NADH2, EC 1.4.1.14
   2-Oxoglutarate + L-Glutamine + H+ + Nicotinamide adenine dinucleotide - reduced => 2 L-Glutamate + Nicotinamide adenine dinucleotide  (cytosol)
   Genes: k141_106_185 or k141_134_109 or k141_154_239 or (k141_154_239 and k141_154_240) or (k141_154_239 and k141_47_54 and k141_68_28)

9. Glutamate synthase (NADPH), EC 1.4.1.13
   2-Oxoglutarate + L-Glutamine + H+ + Nicotinamide adenine dinucleotide phosphate - reduced => 2 L-Glutamate + Nicotinamide adenine dinucleotide phosphate  (cytosol)
   Genes: k141_106_185 or k141_134_109 or k141_154_239 or k141_154_240 or (k141_154_239 and k141_154_240) or (k141_154_239 and k141_73_42)

Genes: k141_108_17, k141_117_40, k141_151_31, k141_159_23, k141_167_138, k141_154_239, k141_154_240, k141_106_185, k141_106_227, k141_134_41, k141_135_96, k141_151_11, k141_167_89, k141_48_104, k141_48_105, k141_167_133, k141_134_109, k141_47_54, k141_68_28, k141_73_42, k141_67_69

Subsystem: Glutamate metabolism